Reactions with no subsystem in an organism or community that the file does not name (part 207 of 453)
Subsystem of ATLASmodel_new (apachecolab/GEM-Generation-Pipeline), a genome-scale metabolic model of an organism or community that the file does not name. It holds 133845 reactions.

54150. R50464
   Mercaptopyruvate + N-Acetylputrescine <=> L-Cysteine + N4-Acetylaminobutanal

54151. R50598
   beta-Alanine + N4-Acetylaminobutanal <=> 3-Oxopropanoate + N-Acetylputrescine

54152. R50866
   4-Methyl-2-oxopentanoate + N-Acetylputrescine <=> L-Leucine + N4-Acetylaminobutanal

54153. R50842
   4-Methyl-2-oxopentanoate + Dopamine <=> L-Leucine + 3,4-Dihydroxyphenylacetaldehyde

54154. R50843
   L-Leucine + 3-(3,4-Dihydroxyphenyl)pyruvate <=> 4-Methyl-2-oxopentanoate + 3,4-Dihydroxy-L-phenylalanine

54155. R50844
   L-Leucine + S-(4-Bromophenyl)-mercaptopyruvate <=> 4-Methyl-2-oxopentanoate + S-(4-Bromophenyl)-L-cysteine

54156. R50845
   L-Leucine + 3,5-Dibromo-4-hydroxyphenylpyruvate <=> 4-Methyl-2-oxopentanoate + 3,5-Dibromo-L-tyrosine

54157. R50846
   L-Leucine + 3,5-Dinitro-4-hydroxyphenylpyruvate <=> 4-Methyl-2-oxopentanoate + 3,5-Dinitro-L-tyrosine

54158. R50847
   4-Methyl-2-oxopentanoate + 3,5-Dichloro-L-tyrosine <=> L-Leucine + 3,5-Dichloro-4-hydroxyphenylpyruvate

54159. R50848
   L-Leucine + N-Succinyl-2-L-amino-6-oxoheptanedioate <=> 4-Methyl-2-oxopentanoate + N-Succinyl-LL-2,6-diaminoheptanedioate

54160. R50849
   4-Methyl-2-oxopentanoate + Cephalosporin C <=> L-Leucine + (7R)-7-(5-Carboxy-5-oxopentanoyl)aminocephalosporinate

54161. R50850
   4-Methyl-2-oxopentanoate + 3-Amino-L-alanine <=> L-Leucine + 2-Aminomalonate semialdehyde

54162. R50851
   4-Methyl-2-oxopentanoate + Histamine <=> L-Leucine + Imidazole-4-acetaldehyde

54163. R50852
   L-Leucine + N-Acetyl-L-2-amino-6-oxopimelate <=> 4-Methyl-2-oxopentanoate + N6-Acetyl-LL-2,6-diaminoheptanedioate

54164. R50854
   4-Methyl-2-oxopentanoate + 3-Methoxytyramine <=> L-Leucine + 3-Methoxy-4-hydroxyphenylacetaldehyde

54165. R50855
   4-Methyl-2-oxopentanoate + Serotonin <=> L-Leucine + 5-Hydroxyindoleacetaldehyde

54166. R50856
   L-Leucine + 4-(2-Amino-3-hydroxyphenyl)-2,4-dioxobutanoate <=> 4-Methyl-2-oxopentanoate + 3-Hydroxykynurenine

54167. R49486
   L-Methionine + 4-(2-Amino-3-hydroxyphenyl)-2,4-dioxobutanoate <=> 4-Methylthio-2-oxobutanoic acid + 3-Hydroxykynurenine

54168. R49453
   L-Methionine + 4,5-Dioxopentanoate <=> 4-Methylthio-2-oxobutanoic acid + (S)-4-Amino-5-oxopentanoate

54169. R49454
   L-Methionine + 4,5-Dioxopentanoate <=> 5-Aminolevulinate + 4-Methylthio-2-oxobutanoic acid

54170. R49458
   L-Methionine + 2-Hydroxy-3-oxosuccinate <=> 4-Methylthio-2-oxobutanoic acid + erythro-3-Hydroxy-Ls-aspartate

54171. R49460
   L-Methionine + N-Methyl-2-oxoglutaramate <=> 4-Methylthio-2-oxobutanoic acid + N5-Methyl-L-glutamine

54172. R49462
   4-Methylthio-2-oxobutanoic acid + 6-Acetamido-3-aminohexanoate <=> L-Methionine + 6-Acetamido-3-oxohexanoate

54173. R49030
   2-Oxoglutaramate + 6-Acetamido-3-aminohexanoate <=> L-Glutamine + 6-Acetamido-3-oxohexanoate

54174. R49174
   Hydroxypyruvate + 6-Acetamido-3-aminohexanoate <=> L-Serine + 6-Acetamido-3-oxohexanoate

54175. R49346
   Aldehyde + 6-Acetamido-3-aminohexanoate <=> Primary amine + 6-Acetamido-3-oxohexanoate

54176. R49686
   5-Amino-2-oxopentanoic acid + 6-Acetamido-3-aminohexanoate <=> L-Ornithine + 6-Acetamido-3-oxohexanoate

54177. R49881
   Indolepyruvate + 6-Acetamido-3-aminohexanoate <=> L-Tryptophan + 6-Acetamido-3-oxohexanoate

54178. R50019
   Phenylpyruvate + 6-Acetamido-3-aminohexanoate <=> L-Phenylalanine + 6-Acetamido-3-oxohexanoate

54179. R50156
   3-(4-Hydroxyphenyl)pyruvate + 6-Acetamido-3-aminohexanoate <=> L-Tyrosine + 6-Acetamido-3-oxohexanoate

54180. R50321
   Acetaldehyde + 6-Acetamido-3-aminohexanoate <=> Ethylamine + 6-Acetamido-3-oxohexanoate

54181. R50430
   Mercaptopyruvate + 6-Acetamido-3-aminohexanoate <=> L-Cysteine + 6-Acetamido-3-oxohexanoate

54182. R50564
   3-Oxopropanoate + 6-Acetamido-3-aminohexanoate <=> beta-Alanine + 6-Acetamido-3-oxohexanoate

54183. R50963
   4-Aminobutyraldehyde + 6-Acetamido-3-aminohexanoate <=> Putrescine + 6-Acetamido-3-oxohexanoate

54184. R50915
   Putrescine + 2-Oxoadipate <=> 4-Aminobutyraldehyde + L-2-Aminoadipate

54185. R50918
   4-Aminobutyraldehyde + Isopropylamine <=> Putrescine + Acetone

54186. R50920
   Putrescine + 2,5-Dioxopentanoate <=> 4-Aminobutyraldehyde + L-Glutamate 5-semialdehyde

54187. R49787
   L-Ornithine + 4-Methylaminobutanal <=> L-Glutamate 5-semialdehyde + N-Methylputrescine

54188. R49789
   L-Glutamate 5-semialdehyde + 1-(p-Hydroxyphenyl)ethylamine <=> L-Ornithine + 4'-Hydroxyacetophenone

54189. R49518
   L-Ornithine + Glyoxal <=> 5-Amino-2-oxopentanoic acid + Aminoacetaldehyde

54190. R48189
   L-Aspartate + Glyoxal <=> Oxaloacetate + Aminoacetaldehyde

54191. R48145
   Oxaloacetate + N-Methylputrescine <=> L-Aspartate + 4-Methylaminobutanal

54192. R48162
   Oxaloacetate + 1-(p-Hydroxyphenyl)ethylamine <=> L-Aspartate + 4'-Hydroxyacetophenone

54193. R48174
   Oxaloacetate + 2,5-Diaminohexanoate <=> L-Aspartate + 2-Amino-5-oxohexanoate

54194. R48750
   6-Amino-2-oxohexanoate + 2,5-Diaminohexanoate <=> L-Lysine + 2-Amino-5-oxohexanoate

54195. R48751
   L-2-Aminoadipate 6-semialdehyde + 2,5-Diaminohexanoate <=> L-Lysine + 2-Amino-5-oxohexanoate

54196. R48920
   L-Arginine + 2-Amino-5-oxohexanoate <=> 5-Guanidino-2-oxopentanoate + 2,5-Diaminohexanoate

54197. R48921
   L-Arginine + Methylimidazole acetaldehyde <=> 5-Guanidino-2-oxopentanoate + N-Methylhistamine

54198. R48923
   L-Arginine + Methyloxaloacetate <=> L-threo-3-Methylaspartate + 5-Guanidino-2-oxopentanoate

54199. R48756
   L-Lysine + Methyloxaloacetate <=> 6-Amino-2-oxohexanoate + L-threo-3-Methylaspartate

54200. R48730
   L-Lysine + 5-Hydroxyindolepyruvate <=> 5-Hydroxy-L-tryptophan + 6-Amino-2-oxohexanoate

54201. R48736
   L-Lysine + 3-Sulfinylpyruvate <=> 3-Sulfino-L-alanine + 6-Amino-2-oxohexanoate

54202. R48738
   L-Lysine + 3-Sulfopyruvate <=> L-Cysteate + 6-Amino-2-oxohexanoate

54203. R48740
   N6-Acetyl-L-lysine + 6-Amino-2-oxohexanoate <=> L-Lysine + 6-Acetamido-2-oxohexanoate

54204. R42123
   H2O + S-Acetyldihydrolipoamide + delta1-Piperideine-2-carboxylate <=> Dihydrolipoamide + 6-Acetamido-2-oxohexanoate

54205. R48741
   L-Lysine + 6-Acetamido-2-oxohexanoate <=> N6-Acetyl-L-lysine + L-2-Aminoadipate 6-semialdehyde

54206. R49060
   2-Oxoglutaramate + N6-Acetyl-L-lysine <=> L-Glutamine + 6-Acetamido-2-oxohexanoate

54207. R49204
   Hydroxypyruvate + N6-Acetyl-L-lysine <=> L-Serine + 6-Acetamido-2-oxohexanoate

54208. R49492
   L-Methionine + 6-Acetamido-2-oxohexanoate <=> 4-Methylthio-2-oxobutanoic acid + N6-Acetyl-L-lysine

54209. R49464
   4-Methylthio-2-oxobutanoic acid + (2R,4S)-2,4-Diaminopentanoate <=> L-Methionine + 2-Amino-4-oxopentanoic acid

54210. R49032
   2-Oxoglutaramate + (2R,4S)-2,4-Diaminopentanoate <=> L-Glutamine + 2-Amino-4-oxopentanoic acid

54211. R49176
   Hydroxypyruvate + (2R,4S)-2,4-Diaminopentanoate <=> L-Serine + 2-Amino-4-oxopentanoic acid

54212. R49339
   Aldehyde + 2-Amino-4-oxopentanoic acid <=> Primary amine + Acetylpyruvate

54213. R49656
   L-Ornithine + Acetylpyruvate <=> 5-Amino-2-oxopentanoic acid + 2-Amino-4-oxopentanoic acid

54214. R49348
   Aldehyde + (2R,4S)-2,4-Diaminopentanoate <=> Primary amine + 2-Amino-4-oxopentanoic acid

54215. R49690
   5-Amino-2-oxopentanoic acid + (2R,4S)-2,4-Diaminopentanoate <=> L-Ornithine + 2-Amino-4-oxopentanoic acid

54216. R49866
   L-Tryptophan + Acetylpyruvate <=> Indolepyruvate + 2-Amino-4-oxopentanoic acid

54217. R49883
   Indolepyruvate + (2R,4S)-2,4-Diaminopentanoate <=> L-Tryptophan + 2-Amino-4-oxopentanoic acid

54218. R50004
   L-Phenylalanine + Acetylpyruvate <=> Phenylpyruvate + 2-Amino-4-oxopentanoic acid

54219. R49989
   Phenylpyruvate + Phenethylamine <=> L-Phenylalanine + Phenylacetaldehyde

54220. R49625
   5-Amino-2-oxopentanoic acid + Phenethylamine <=> L-Ornithine + Phenylacetaldehyde

54221. R49851
   Indolepyruvate + Phenethylamine <=> L-Tryptophan + Phenylacetaldehyde

54222. R50127
   3-(4-Hydroxyphenyl)pyruvate + Phenethylamine <=> L-Tyrosine + Phenylacetaldehyde

54223. R50331
   Acetaldehyde + Phenethylamine <=> Phenylacetaldehyde + Ethylamine

54224. R50402
   Mercaptopyruvate + Phenethylamine <=> L-Cysteine + Phenylacetaldehyde

54225. R50935
   Putrescine + Phenylacetaldehyde <=> 4-Aminobutyraldehyde + Phenethylamine

54226. R41699
   S-Acetyldihydrolipoamide + Phenethylamine <=> Dihydrolipoamide + N-(2-Phenylethyl)-acetamide

54227. R130219
   H2O + N-(2-Phenylethyl)-acetamide <=> Acetate + Phenethylamine

54228. R126772
   H2O + 2-Acetyl-1-alkyl-sn-glycero-3-phosphate <=> Acetate + 1-Alkyl-sn-glycero-3-phosphate

54229. R62637
   ATP + 1-Alkyl-sn-glycero-3-phosphate <=> 1-Alkyl-sn-glycerol + Adenosine tetraphosphate

54230. R40547
   1-Alkyl-2-acetyl-sn-glycerol + Tricalcium phosphate <=> Orthophosphate + Acetyl phosphate + 1-Alkyl-sn-glycerol

54231. R62889
   NADPH + 1-Alkyl-sn-glycerol <=> NADH|DPNH|Reducednicotinamide adenine dinucleotide| + 1-Alkyl-sn-glycero-3-phosphate

54232. R63137
   NADP+|NADP|Nicotinamideadenine dinucleotide phosphate|beta-Nicotinamideadenine dinucleotide phosphate|TPN|Triphosphopyridinenucleotide| + 1-Alkyl-sn-glycerol <=> NAD+|NAD|Nicotinamideadenine dinucleotide|DPN|Diphosphopyridinenucleotide|Nadide| + 1-Alkyl-sn-glycero-3-phosphate

54233. R62982
   NADP+|NADP|Nicotinamideadenine dinucleotide phosphate|beta-Nicotinamideadenine dinucleotide phosphate|TPN|Triphosphopyridinenucleotide| + di-trans,poly-cis-Undecaprenol <=> NAD+|NAD|Nicotinamideadenine dinucleotide|DPN|Diphosphopyridinenucleotide|Nadide| + all-trans-Undecaprenyl phosphate

54234. R62983
   NADP+|NADP|Nicotinamideadenine dinucleotide phosphate|beta-Nicotinamideadenine dinucleotide phosphate|TPN|Triphosphopyridinenucleotide| + 8-Oxo-dGMP <=> NAD+|NAD|Nicotinamideadenine dinucleotide|DPN|Diphosphopyridinenucleotide|Nadide| + 8-Oxo-dGDP

54235. R61923
   Orthophosphoric monoester + 8-Oxo-dGTP <=> Monoterpenyl diphosphate + 8-Oxo-dGDP

54236. R61950
   Phytic acid + 8-Oxo-dGTP <=> 1-Diphosinositol pentakisphosphate + 8-Oxo-dGDP

54237. R62041
   (5')ppPur-mRNA + 8-Oxo-dGTP <=> 8-Oxo-dGDP + 5'-Triphospho-[mRNA]

54238. R62049
   Ribose triphosphate + 8-Oxo-dGMP <=> D-Ribose 5-diphosphate + 8-Oxo-dGDP

54239. R62066
   Decaprenol phosphate + 8-Oxo-dGTP <=> di-trans,poly-cis-Decaprenyl diphosphate + 8-Oxo-dGDP

54240. R62078
   Thiamin triphosphate + 8-Oxo-dGMP <=> Thiamin diphosphate + 8-Oxo-dGDP

54241. R62093
   Farnesyl triphosphate + 8-Oxo-dGMP <=> trans,trans-Farnesyl diphosphate + 8-Oxo-dGDP

54242. R62109
   5'-Phosphodinucleotide + 8-Oxo-dGTP <=> Oligonucleotide 5'-diphosphate + 8-Oxo-dGDP

54243. R61798
   Deoxynucleoside triphosphate + 5'-Phosphodinucleotide <=> Deoxynucleoside diphosphate + Oligonucleotide 5'-diphosphate

54244. R62043
   (5')ppPur-mRNA + 7-Methylguanosine 5'-triphospho-5'-oligonucleotide <=> m7G(5')pppR-mRNA + Oligonucleotide 5'-diphosphate

54245. R62053
   Ribose triphosphate + 5'-Phosphodinucleotide <=> D-Ribose 5-diphosphate + Oligonucleotide 5'-diphosphate

54246. R62082
   Thiamin triphosphate + 5'-Phosphodinucleotide <=> Thiamin diphosphate + Oligonucleotide 5'-diphosphate

54247. R62097
   Farnesyl triphosphate + 5'-Phosphodinucleotide <=> trans,trans-Farnesyl diphosphate + Oligonucleotide 5'-diphosphate

54248. R62110
   5'-Phosphodinucleotide + Adenosine 5'-pentaphosphate <=> Adenosine tetraphosphate + Oligonucleotide 5'-diphosphate

54249. R62111
   5'-Phosphodinucleotide + 5'-Triphospho-[mRNA] <=> (5')ppPur-mRNA + Oligonucleotide 5'-diphosphate

54250. R62112
   5'-Phosphodinucleotide + Inosine 5'-tetraphosphate <=> ITP + Oligonucleotide 5'-diphosphate

54251. R62113
   5'-Phosphodinucleotide + Adenosine tetraphosphate <=> ATP + Oligonucleotide 5'-diphosphate

54252. R62115
   5'-Phosphodinucleotide + 2'-Deoxy-5-hydroxymethylcytidine-5'-triphosphate <=> 2'-Deoxy-5-hydroxymethylcytidine-5'-diphosphate + Oligonucleotide 5'-diphosphate

54253. R62898
   NADPH + 5'-Phosphodinucleotide <=> NADH|DPNH|Reducednicotinamide adenine dinucleotide| + Oligonucleotide 5'-diphosphate

54254. R63146
   NADP+|NADP|Nicotinamideadenine dinucleotide phosphate|beta-Nicotinamideadenine dinucleotide phosphate|TPN|Triphosphopyridinenucleotide| + 5'-Phosphodinucleotide <=> NAD+|NAD|Nicotinamideadenine dinucleotide|DPN|Diphosphopyridinenucleotide|Nadide| + Oligonucleotide 5'-diphosphate

54255. R63315
   Orthophosphate + Oligonucleotide 5'-diphosphate <=> 2 NDP

54256. R61347
   Nucleoside triphosphate + dTDP <=> NDP + dTTP

54257. R61348
   Nucleoside triphosphate + dTMP <=> dTDP + NDP

54258. R44649
   dTDP-glucose + Betanin <=> dTDP + Bougainvillein-r-I

54259. R44650
   dTDP + Gomphrenin-I <=> dTDP-glucose + Betanidin

54260. R43052
   ADP + Gomphrenin-I <=> ADP-glucose + Betanidin

54261. R43005
   ADP + Emodin 8-glucoside <=> ADP-glucose + Emodin

54262. R43010
   ADP-glucose + Glycopeptide <=> ADP + beta-D-Galactosyl-beta-1,4-N-acetyl-D-glucosaminylglycopeptide

54263. R42467
   UDP-glucose + Glycopeptide <=> UDP + beta-D-Galactosyl-beta-1,4-N-acetyl-D-glucosaminylglycopeptide

54264. R43668
   GDP-mannose + Glycopeptide <=> GDP + beta-D-Galactosyl-beta-1,4-N-acetyl-D-glucosaminylglycopeptide

54265. R46406
   Glycopeptide + Polyprenylphosphate-glucose <=> Polyprenyl phosphate + beta-D-Galactosyl-beta-1,4-N-acetyl-D-glucosaminylglycopeptide

54266. R65523
   D-Glucose + beta-D-Galactosyl-beta-1,4-N-acetyl-D-glucosaminylglycopeptide <=> Isomaltose + Glycopeptide

54267. R65221
   D-Glucose + Convalloside <=> Isomaltose + Convallatoxin

54268. R65227
   D-Glucose + alpha-Maltose 1-phosphate <=> D-Glucose 1-phosphate + Isomaltose

54269. R64126
   Diphosphate + alpha-D-Glucose 1,6-bisphosphate <=> D-Glucose 1-phosphate + Polyphosphate

54270. R64409
   UDP + D-Glucose 1-phosphate <=> D-Glucose + UTP

54271. R63870
   CoA|CoenzymeA|CoA-SH| + D-Glucose <=> D-Glucose 6-phosphate + Dephospho-CoA

54272. R61902
   Pantetheine 4'-phosphate + P1,P4-Bis(5'-adenosyl)tetraphosphate <=> ATP + Dephospho-CoA

54273. R61903
   Pantetheine 4'-phosphate + Adenosine tetraphosphate <=> Polyphosphate + Dephospho-CoA

54274. R61935
   Orthophosphoric monoester + Adenosine tetraphosphate <=> Polyphosphate + ADP-sugar

54275. R60546
   ATP + Orthophosphoric monoester <=> Diphosphate + ADP-sugar

54276. R60633
   ADP + ADP-sugar <=> Orthophosphoric monoester + P1,P2-Bis(5'-adenosyl) triphosphate

54277. R60547
   ATP + Orthophosphoric monoester <=> ADP + Monoterpenyl diphosphate

54278. R60839
   GTP + Orthophosphoric monoester <=> GDP + Monoterpenyl diphosphate

54279. R61022
   UTP + Orthophosphoric monoester <=> UDP + Monoterpenyl diphosphate

54280. R61359
   Nucleoside triphosphate + Orthophosphoric monoester <=> NDP + Monoterpenyl diphosphate

54281. R61430
   dGTP + Orthophosphoric monoester <=> dGDP + Monoterpenyl diphosphate

54282. R61635
   dCTP + Orthophosphoric monoester <=> dCDP + Monoterpenyl diphosphate

54283. R61665
   dTTP + Orthophosphoric monoester <=> dTDP + Monoterpenyl diphosphate

54284. R61795
   Deoxynucleoside triphosphate + Orthophosphoric monoester <=> Monoterpenyl diphosphate + Deoxynucleoside diphosphate

54285. R61924
   Orthophosphoric monoester + Adenosine 5'-pentaphosphate <=> Adenosine tetraphosphate + Monoterpenyl diphosphate

54286. R61864
   Thiamin monophosphate + Adenosine 5'-pentaphosphate <=> Thiamin diphosphate + Adenosine tetraphosphate

54287. R61873
   Thiamin monophosphate + Adenosine tetraphosphate <=> ATP + Thiamin diphosphate

54288. R61392
   dCMP + Thiamin triphosphate <=> Thiamin diphosphate + dCDP

54289. R61398
   dCMP + 2'-Deoxy-5-hydroxymethylcytidine-5'-triphosphate <=> dCDP + 2'-Deoxy-5-hydroxymethylcytidine-5'-diphosphate

54290. R61458
   all-trans-Undecaprenyl phosphate + dCTP <=> dCDP + di-trans,poly-cis-Undecaprenyl diphosphate

54291. R45741
   alpha-D-Galactosyl-diphosphoundecaprenol + Avenacoside A <=> di-trans,poly-cis-Undecaprenyl diphosphate + Avenacoside B

54292. R45742
   di-trans,poly-cis-Undecaprenyl diphosphate + Cichoriin <=> alpha-D-Galactosyl-diphosphoundecaprenol + Esculetin

54293. R45744
   alpha-D-Galactosyl-diphosphoundecaprenol + Desglucomusennin <=> di-trans,poly-cis-Undecaprenyl diphosphate + Musennin

54294. R45745
   di-trans,poly-cis-Undecaprenyl diphosphate + Biflorin <=> alpha-D-Galactosyl-diphosphoundecaprenol + 5,7-Dihydroxy-2-methyl-4H-chromen-4-one

54295. R45746
   di-trans,poly-cis-Undecaprenyl diphosphate + Genistein 7-O-beta-D-glucoside <=> alpha-D-Galactosyl-diphosphoundecaprenol + Genistein

54296. R45747
   di-trans,poly-cis-Undecaprenyl diphosphate + Naringenin 7-O-beta-D-glucoside <=> Naringenin + alpha-D-Galactosyl-diphosphoundecaprenol

54297. R45749
   alpha-D-Galactosyl-diphosphoundecaprenol + Nodakenin <=> di-trans,poly-cis-Undecaprenyl diphosphate + Decuroside III

54298. R45750
   di-trans,poly-cis-Undecaprenyl diphosphate + Iridin <=> alpha-D-Galactosyl-diphosphoundecaprenol + Irigenin

54299. R129145
   H2O + Iridin <=> D-Glucose + Irigenin

54300. R64082
   Diphosphate + D-Glucose 6-phosphate <=> D-Glucose + Polyphosphate

54301. R64122
   Diphosphate + ADP-glucose <=> D-Glucose + Adenosine tetraphosphate

54302. R61880
   D-Ribose 5-diphosphate + Adenosine 5'-pentaphosphate <=> Ribose triphosphate + Adenosine tetraphosphate

54303. R61496
   dGMP + Ribose triphosphate <=> dGDP + D-Ribose 5-diphosphate

54304. R61431
   dGTP + Phytic acid <=> dGDP + 1-Diphosinositol pentakisphosphate

54305. R61435
   dGTP + Decaprenol phosphate <=> dGDP + di-trans,poly-cis-Decaprenyl diphosphate

54306. R61437
   dGTP + Deoxy-5-methylcytidylate <=> dGDP + 5-Methyldeoxycytidine diphosphate

54307. R61026
   UTP + Deoxy-5-methylcytidylate <=> UDP + 5-Methyldeoxycytidine diphosphate

54308. R61366
   Nucleoside triphosphate + Deoxy-5-methylcytidylate <=> NDP + 5-Methyldeoxycytidine diphosphate

54309. R61642
   dCTP + Deoxy-5-methylcytidylate <=> dCDP + 5-Methyldeoxycytidine diphosphate

54310. R61669
   dTTP + Deoxy-5-methylcytidylate <=> dTDP + 5-Methyldeoxycytidine diphosphate

54311. R61802
   Deoxynucleoside triphosphate + Deoxy-5-methylcytidylate <=> Deoxynucleoside diphosphate + 5-Methyldeoxycytidine diphosphate

54312. R61796
   Deoxynucleoside triphosphate + Phytic acid <=> Deoxynucleoside diphosphate + 1-Diphosinositol pentakisphosphate

54313. R61800
   Deoxynucleoside triphosphate + Decaprenol phosphate <=> Deoxynucleoside diphosphate + di-trans,poly-cis-Decaprenyl diphosphate

54314. R61803
   Deoxynucleoside triphosphate + 5-Hydroxymethyldeoxycytidylate <=> Deoxynucleoside diphosphate + 2'-Deoxy-5-hydroxymethylcytidine-5'-diphosphate

54315. R61808
   Deoxynucleoside triphosphate + 1-Diphosinositol pentakisphosphate <=> Deoxynucleoside diphosphate + 1D-myo-Inositol 1,5-bis(diphosphate) 2,3,4,6-tetrakisphosphate

54316. R62061
   Ribose triphosphate + 1-Diphosinositol pentakisphosphate <=> D-Ribose 5-diphosphate + 1D-myo-Inositol 1,5-bis(diphosphate) 2,3,4,6-tetrakisphosphate

54317. R62089
   Thiamin triphosphate + 1-Diphosinositol pentakisphosphate <=> Thiamin diphosphate + 1D-myo-Inositol 1,5-bis(diphosphate) 2,3,4,6-tetrakisphosphate

54318. R62104
   Farnesyl triphosphate + 1-Diphosinositol pentakisphosphate <=> trans,trans-Farnesyl diphosphate + 1D-myo-Inositol 1,5-bis(diphosphate) 2,3,4,6-tetrakisphosphate

54319. R62132
   Adenosine tetraphosphate + 1-Diphosinositol pentakisphosphate <=> ATP + 1D-myo-Inositol 1,5-bis(diphosphate) 2,3,4,6-tetrakisphosphate

54320. R62172
   Inosine 5'-tetraphosphate + 1-Diphosinositol pentakisphosphate <=> ITP + 1D-myo-Inositol 1,5-bis(diphosphate) 2,3,4,6-tetrakisphosphate

54321. R62255
   2'-Deoxy-5-hydroxymethylcytidine-5'-triphosphate + 1-Diphosinositol pentakisphosphate <=> 2'-Deoxy-5-hydroxymethylcytidine-5'-diphosphate + 1D-myo-Inositol 1,5-bis(diphosphate) 2,3,4,6-tetrakisphosphate

54322. R62260
   1-Diphosinositol pentakisphosphate + 8-Oxo-dGTP <=> 8-Oxo-dGDP + 1D-myo-Inositol 1,5-bis(diphosphate) 2,3,4,6-tetrakisphosphate

54323. R62119
   Adenosine tetraphosphate + 8-Oxo-dGMP <=> ATP + 8-Oxo-dGDP

54324. R62137
   Adenosine tetraphosphate + 8-Oxo-dGTP <=> 8-Oxo-dGDP + Adenosine 5'-pentaphosphate

54325. R62143
   Deoxy-5-methylcytidylate + 8-Oxo-dGTP <=> 5-Methyldeoxycytidine diphosphate + 8-Oxo-dGDP

54326. R62155
   Inosine 5'-tetraphosphate + 8-Oxo-dGMP <=> ITP + 8-Oxo-dGDP

54327. R62179
   5-Hydroxymethyldeoxycytidylate + 8-Oxo-dGTP <=> 2'-Deoxy-5-hydroxymethylcytidine-5'-diphosphate + 8-Oxo-dGDP

54328. R62188
   7-Methylguanosine 5'-phosphate + 8-Oxo-dGTP <=> 8-Oxo-dGDP + N7-Methylguanosine 5'-diphosphate

54329. R62213
   4-Amino-2-methyl-5-phosphomethylpyrimidine + 8-Oxo-dGTP <=> 2-Methyl-4-amino-5-hydroxymethylpyrimidine diphosphate + 8-Oxo-dGDP

54330. R62249
   2'-Deoxy-5-hydroxymethylcytidine-5'-diphosphate + 8-Oxo-dGTP <=> 2'-Deoxy-5-hydroxymethylcytidine-5'-triphosphate + 8-Oxo-dGDP

54331. R62252
   2'-Deoxy-5-hydroxymethylcytidine-5'-triphosphate + 8-Oxo-dGMP <=> 2'-Deoxy-5-hydroxymethylcytidine-5'-diphosphate + 8-Oxo-dGDP

54332. R62295
   8-Oxo-dGTP + trans,trans-Farnesyl phosphate <=> trans,trans-Farnesyl diphosphate + 8-Oxo-dGDP

54333. R62296
   8-Oxo-dGTP + 8-Oxo-dGMP <=> 2 8-Oxo-dGDP

54334. R62298
   8-Oxo-dGTP + Phytyl phosphate <=> Phytyl diphosphate + 8-Oxo-dGDP

54335. R62300
   8-Oxo-dGMP + Adenosine 5'-pentaphosphate <=> Adenosine tetraphosphate + 8-Oxo-dGDP

54336. R62301
   8-Oxo-dGMP + 5'-Triphospho-[mRNA] <=> (5')ppPur-mRNA + 8-Oxo-dGDP

54337. R62735
   NADPH + 8-Oxo-dGMP <=> NADH|DPNH|Reducednicotinamide adenine dinucleotide| + 8-Oxo-dGDP

54338. R62741
   NADPH + 8-Oxo-dGDP <=> NADH|DPNH|Reducednicotinamide adenine dinucleotide| + 8-Oxo-dGTP

54339. R62299
   8-Oxo-dGMP + Adenosine 5'-pentaphosphate <=> ATP + 8-Oxo-dGTP

54340. R62989
   NADP+|NADP|Nicotinamideadenine dinucleotide phosphate|beta-Nicotinamideadenine dinucleotide phosphate|TPN|Triphosphopyridinenucleotide| + 8-Oxo-dGDP <=> NAD+|NAD|Nicotinamideadenine dinucleotide|DPN|Diphosphopyridinenucleotide|Nadide| + 8-Oxo-dGTP

54341. R63811
   CoA|CoenzymeA|CoA-SH| + 8-Oxo-dGDP <=> Dephospho-CoA + 8-Oxo-dGTP

54342. R64307
   UDP + 8-Oxo-dGMP <=> Uridine + 8-Oxo-dGTP

54343. R64642
   AMP + 8-Oxo-dGDP <=> Adenosine + 8-Oxo-dGTP

54344. R65658
   GDP + 8-Oxo-dGMP <=> Guanosine + 8-Oxo-dGTP

54345. R66230
   RNA + 8-Oxo-dGDP <=> tRNA + 8-Oxo-dGTP

54346. R66735
   3'-Phosphoadenylyl sulfate|3'-Phosphoadenosine5'-phosphosulfate|3'-Phospho-5'-adenylylsulfate|PAPS| + 8-Oxo-dGDP <=> Adenylyl sulfate + 8-Oxo-dGTP

54347. R66994
   Adenosine 3',5'-bisphosphate + 8-Oxo-dGDP <=> AMP + 8-Oxo-dGTP

54348. R66995
   Adenosine 3',5'-bisphosphate + 8-Oxo-dGDP <=> 3'-AMP + 8-Oxo-dGTP

54349. R66523
   RNA + 3'-AMP <=> Adenosine + (5')ppPur-mRNA

54350. R62033
   G(5')pppPur-mRNA + (2S)-2-Phospholactate <=> (5')ppPur-mRNA + (2S)-Lactyl-2-diphospho-5'-guanosine

54351. R46340
   D-Glucosamine + (2S)-Lactyl-2-diphospho-5'-guanosine <=> GDP + Muramic acid

54352. R129950
   H2O + N-Acylmuramate <=> Carboxylate + Muramic acid

54353. R129983
   H2O + N-Acetylmuramate <=> Acetate + Muramic acid

54354. R126775
   H2O + Aspirin <=> Acetate + Salicylate

54355. R126779
   H2O + Acetyl-maltose <=> Acetate + Cellobiose

54356. R63908
   CoA|CoenzymeA|CoA-SH| + Cellobiose <=> Dephospho-CoA + Maltose 6'-phosphate

54357. R64184
   Diphosphate + Maltose 6'-phosphate <=> Cellobiose + Polyphosphate

54358. R64062
   Diphosphate + alpha-Maltose 1-phosphate <=> Cellobiose + Polyphosphate

54359. R64388
   UDP + alpha-Maltose 1-phosphate <=> UTP + Cellobiose

54360. R64505
   UDP + Maltose 6'-phosphate <=> UTP + Cellobiose

54361. R64737
   AMP + Cellobiose <=> Adenosine + Maltose 6'-phosphate

54362. R63234
   ADP + IDP <=> Adenosine + Inosine 5'-tetraphosphate

54363. R63235
   ADP + UMP <=> UTP + Adenosine

54364. R63236
   ADP + D-Ribose 5-phosphate <=> Adenosine + Ribose triphosphate

54365. R63237
   ADP + D-Ribose <=> Adenosine + D-Ribose 5-diphosphate

54366. R63238
   ADP + IMP <=> ITP + Adenosine

54367. R63239
   ADP + GMP <=> GTP + Adenosine

54368. R63240
   ADP + Deoxyguanosine <=> Adenosine + dGDP

54369. R63241
   ADP + Deoxyribonucleotide <=> Adenosine + Deoxynucleoside triphosphate

54370. R63242
   ADP + Inosine <=> IDP + Adenosine

54371. R62759
   NADPH + IDP <=> NADH|DPNH|Reducednicotinamide adenine dinucleotide| + ITP

54372. R62736
   NADPH + (R)-Mevalonate 3-phosphate <=> NADH|DPNH|Reducednicotinamide adenine dinucleotide| + (R)-Mevalonate 3,5-bisphosphate

54373. R59998
   ATP + (R)-Mevalonate 3-phosphate <=> ADP + (R)-Mevalonate 3,5-bisphosphate

54374. R60153
   ATP + (R)-5-Phosphomevalonate <=> ADP + (R)-Mevalonate 3,5-bisphosphate

54375. R62984
   NADP+|NADP|Nicotinamideadenine dinucleotide phosphate|beta-Nicotinamideadenine dinucleotide phosphate|TPN|Triphosphopyridinenucleotide| + (R)-Mevalonate 3-phosphate <=> NAD+|NAD|Nicotinamideadenine dinucleotide|DPN|Diphosphopyridinenucleotide|Nadide| + (R)-Mevalonate 3,5-bisphosphate

54376. R63806
   CoA|CoenzymeA|CoA-SH| + (R)-Mevalonate 3-phosphate <=> Dephospho-CoA + (R)-Mevalonate 3,5-bisphosphate

54377. R64637
   AMP + (R)-Mevalonate 3-phosphate <=> Adenosine + (R)-Mevalonate 3,5-bisphosphate

54378. R66225
   RNA + (R)-Mevalonate 3-phosphate <=> tRNA + (R)-Mevalonate 3,5-bisphosphate

54379. R66730
   3'-Phosphoadenylyl sulfate|3'-Phosphoadenosine5'-phosphosulfate|3'-Phospho-5'-adenylylsulfate|PAPS| + (R)-Mevalonate 3-phosphate <=> Adenylyl sulfate + (R)-Mevalonate 3,5-bisphosphate

54380. R66984
   Adenosine 3',5'-bisphosphate + (R)-Mevalonate 3-phosphate <=> AMP + (R)-Mevalonate 3,5-bisphosphate

54381. R66985
   Adenosine 3',5'-bisphosphate + (R)-Mevalonate 3-phosphate <=> 3'-AMP + (R)-Mevalonate 3,5-bisphosphate

54382. R66553
   RNA + Adenosine 3',5'-bisphosphate <=> 3'-AMP + (5')ppPur-mRNA

54383. R66793
   3'-Phosphoadenylyl sulfate|3'-Phosphoadenosine5'-phosphosulfate|3'-Phospho-5'-adenylylsulfate|PAPS| + 3'-AMP <=> Adenosine 3',5'-bisphosphate + Adenylyl sulfate

54384. R66728
   3'-Phosphoadenylyl sulfate|3'-Phosphoadenosine5'-phosphosulfate|3'-Phospho-5'-adenylylsulfate|PAPS| + di-trans,poly-cis-Undecaprenol <=> Adenylyl sulfate + all-trans-Undecaprenyl phosphate

54385. R66729
   3'-Phosphoadenylyl sulfate|3'-Phosphoadenosine5'-phosphosulfate|3'-Phospho-5'-adenylylsulfate|PAPS| + 8-Oxo-dGMP <=> Adenylyl sulfate + 8-Oxo-dGDP

54386. R63805
   CoA|CoenzymeA|CoA-SH| + 8-Oxo-dGMP <=> Dephospho-CoA + 8-Oxo-dGDP

54387. R64636
   AMP + 8-Oxo-dGMP <=> Adenosine + 8-Oxo-dGDP

54388. R66224
   RNA + 8-Oxo-dGMP <=> tRNA + 8-Oxo-dGDP

54389. R66982
   Adenosine 3',5'-bisphosphate + 8-Oxo-dGMP <=> AMP + 8-Oxo-dGDP

54390. R66983
   Adenosine 3',5'-bisphosphate + 8-Oxo-dGMP <=> 3'-AMP + 8-Oxo-dGDP

54391. R66833
   3'-Phosphoadenylyl sulfate|3'-Phosphoadenosine5'-phosphosulfate|3'-Phospho-5'-adenylylsulfate|PAPS| + Adenosine <=> Adenylyl sulfate + 3'-AMP

54392. R66849
   3'-Phosphoadenylyl sulfate|3'-Phosphoadenosine5'-phosphosulfate|3'-Phospho-5'-adenylylsulfate|PAPS| + Adenosine 2'-phosphate <=> 3'-AMP + 2'-Phosphoadenylylsulfate

54393. R66963
   Adenosine 3',5'-bisphosphate + Isopentenyl adenosine <=> 3'-AMP + N6-(delta2-Isopentenyl)-adenosine 5'-monophosphate

54394. R66967
   Adenosine 3',5'-bisphosphate + trans-Zeatin riboside monophosphate <=> 3'-AMP + trans-Zeatin riboside diphosphate

54395. R66969
   Adenosine 3',5'-bisphosphate + trans-Zeatin riboside <=> 3'-AMP + trans-Zeatin riboside monophosphate

54396. R66981
   Adenosine 3',5'-bisphosphate + di-trans,poly-cis-Undecaprenol <=> all-trans-Undecaprenyl phosphate + 3'-AMP

54397. R66987
   Adenosine 3',5'-bisphosphate + Clitidine <=> 3'-AMP + Clitidine 5'-phosphate

54398. R66989
   Adenosine 3',5'-bisphosphate + N7-Methylguanosine <=> 3'-AMP + 7-Methylguanosine 5'-phosphate

54399. R66993
   Adenosine 3',5'-bisphosphate + trans,trans-Farnesyl phosphate <=> trans,trans-Farnesyl diphosphate + 3'-AMP

54400. R66999
   Adenosine 3',5'-bisphosphate + trans,octacis-Decaprenylphospho-beta-D-ribofuranose <=> 3'-AMP + trans,octacis-Decaprenylphospho-beta-D-ribofuranose 5-phosphate

54401. R67001
   Adenosine 3',5'-bisphosphate + Phytyl phosphate <=> 3'-AMP + Phytyl diphosphate

54402. R67003
   Adenosine 3',5'-bisphosphate + Glucoselysine <=> 3'-AMP + Glucoselysine-6-phosphate

54403. R67005
   Adenosine 3',5'-bisphosphate + Phosphatidylglycerol <=> 3'-AMP + Phosphatidylglycerophosphate

54404. R67007
   Adenosine 3',5'-bisphosphate + all-trans-Undecaprenyl phosphate <=> 3'-AMP + di-trans,poly-cis-Undecaprenyl diphosphate

54405. R67009
   Adenosine 3',5'-bisphosphate + dAMP <=> dADP + 3'-AMP

54406. R67011
   Adenosine 3',5'-bisphosphate + dGDP <=> dGTP + 3'-AMP

54407. R67013
   Adenosine 3',5'-bisphosphate + dGMP <=> dGDP + 3'-AMP

54408. R67015
   Adenosine 3',5'-bisphosphate + dTDP <=> dTTP + 3'-AMP

54409. R67017
   Adenosine 3',5'-bisphosphate + dTMP <=> dTDP + 3'-AMP

54410. R67019
   Adenosine 3',5'-bisphosphate + dUMP <=> dUDP + 3'-AMP

54411. R63001
   NADP+|NADP|Nicotinamideadenine dinucleotide phosphate|beta-Nicotinamideadenine dinucleotide phosphate|TPN|Triphosphopyridinenucleotide| + dUMP <=> NAD+|NAD|Nicotinamideadenine dinucleotide|DPN|Diphosphopyridinenucleotide|Nadide| + dUDP

54412. R63074
   NADP+|NADP|Nicotinamideadenine dinucleotide phosphate|beta-Nicotinamideadenine dinucleotide phosphate|TPN|Triphosphopyridinenucleotide| + dUDP <=> NAD+|NAD|Nicotinamideadenine dinucleotide|DPN|Diphosphopyridinenucleotide|Nadide| + dUTP

54413. R62985
   NADP+|NADP|Nicotinamideadenine dinucleotide phosphate|beta-Nicotinamideadenine dinucleotide phosphate|TPN|Triphosphopyridinenucleotide| + Clitidine <=> NAD+|NAD|Nicotinamideadenine dinucleotide|DPN|Diphosphopyridinenucleotide|Nadide| + Clitidine 5'-phosphate

54414. R62986
   NADP+|NADP|Nicotinamideadenine dinucleotide phosphate|beta-Nicotinamideadenine dinucleotide phosphate|TPN|Triphosphopyridinenucleotide| + N7-Methylguanosine <=> NAD+|NAD|Nicotinamideadenine dinucleotide|DPN|Diphosphopyridinenucleotide|Nadide| + 7-Methylguanosine 5'-phosphate

54415. R62988
   NADP+|NADP|Nicotinamideadenine dinucleotide phosphate|beta-Nicotinamideadenine dinucleotide phosphate|TPN|Triphosphopyridinenucleotide| + trans,trans-Farnesyl phosphate <=> NAD+|NAD|Nicotinamideadenine dinucleotide|DPN|Diphosphopyridinenucleotide|Nadide| + trans,trans-Farnesyl diphosphate

54416. R62992
   NADP+|NADP|Nicotinamideadenine dinucleotide phosphate|beta-Nicotinamideadenine dinucleotide phosphate|TPN|Triphosphopyridinenucleotide| + Phytyl phosphate <=> NAD+|NAD|Nicotinamideadenine dinucleotide|DPN|Diphosphopyridinenucleotide|Nadide| + Phytyl diphosphate

54417. R62994
   NADP+|NADP|Nicotinamideadenine dinucleotide phosphate|beta-Nicotinamideadenine dinucleotide phosphate|TPN|Triphosphopyridinenucleotide| + Phosphatidylglycerol <=> NAD+|NAD|Nicotinamideadenine dinucleotide|DPN|Diphosphopyridinenucleotide|Nadide| + Phosphatidylglycerophosphate

54418. R62995
   NADP+|NADP|Nicotinamideadenine dinucleotide phosphate|beta-Nicotinamideadenine dinucleotide phosphate|TPN|Triphosphopyridinenucleotide| + all-trans-Undecaprenyl phosphate <=> NAD+|NAD|Nicotinamideadenine dinucleotide|DPN|Diphosphopyridinenucleotide|Nadide| + di-trans,poly-cis-Undecaprenyl diphosphate

54419. R62996
   NADP+|NADP|Nicotinamideadenine dinucleotide phosphate|beta-Nicotinamideadenine dinucleotide phosphate|TPN|Triphosphopyridinenucleotide| + dAMP <=> NAD+|NAD|Nicotinamideadenine dinucleotide|DPN|Diphosphopyridinenucleotide|Nadide| + dADP

54420. R62748
   NADPH + dAMP <=> NADH|DPNH|Reducednicotinamide adenine dinucleotide| + dADP

54421. R63263
   ADP + Deoxyadenosine <=> dADP + Adenosine

54422. R63497
   Orthophosphate + dADP <=> Polyphosphate + Deoxyadenosine

54423. R61945
   Nicotinate D-ribonucleotide + Adenosine tetraphosphate <=> Polyphosphate + Deamino-NAD+

54424. R62031
   Reduced FMN|FMNH2| + Adenosine tetraphosphate <=> Polyphosphate + FADH2

54425. R62129
   Adenosine tetraphosphate + Molybdopterin <=> Polyphosphate + Adenylated molybdopterin

54426. R60592
   Molybdopterin + P1,P3-Bis(5'-adenosyl) triphosphate <=> ADP + Adenylated molybdopterin

54427. R61974
   P1,P4-Bis(5'-adenosyl)tetraphosphate + Molybdopterin <=> ATP + Adenylated molybdopterin

54428. R62196
   Bis(5'-adenosyl) pentaphosphate + Molybdopterin <=> Adenosine tetraphosphate + Adenylated molybdopterin

54429. R62234
   Molybdopterin + P1,P6-Bis(5'-adenosyl)hexaphosphate <=> Adenylated molybdopterin + Adenosine 5'-pentaphosphate

54430. R130655
   H2O + Adenylated molybdopterin <=> AMP + Molybdopterin

54431. R61863
   Thiamin monophosphate + Adenosine 5'-pentaphosphate <=> ATP + Thiamin triphosphate

54432. R61461
   all-trans-Undecaprenyl phosphate + Thiamin triphosphate <=> Thiamin diphosphate + di-trans,poly-cis-Undecaprenyl diphosphate

54433. R45751
   di-trans,poly-cis-Undecaprenyl diphosphate + Nodakenin <=> alpha-D-Galactosyl-diphosphoundecaprenol + Marmesin

54434. R45752
   alpha-D-Galactosyl-diphosphoundecaprenol + Zaluzanin C <=> di-trans,poly-cis-Undecaprenyl diphosphate + Vernoflexuoside

54435. R45753
   di-trans,poly-cis-Undecaprenyl diphosphate + Esculin <=> alpha-D-Galactosyl-diphosphoundecaprenol + Esculetin

54436. R45754
   di-trans,poly-cis-Undecaprenyl diphosphate + Fraxin <=> alpha-D-Galactosyl-diphosphoundecaprenol + Fraxetin

54437. R45755
   di-trans,poly-cis-Undecaprenyl diphosphate + Gossypin <=> Gossypetin + alpha-D-Galactosyl-diphosphoundecaprenol

54438. R43783
   GDP-mannose + Gossypetin <=> GDP + Gossypin

54439. R44708
   dTDP + Gossypin <=> dTDP-glucose + Gossypetin

54440. R44707
   dTDP + Gossypetin 8-rhamnoside <=> dTDP-6-deoxy-beta-L-talose + Gossypetin

54441. R44700
   dTDP + Glycyphyllin <=> Phloretin + dTDP-6-deoxy-beta-L-talose

54442. R44701
   dTDP + Hesperidin <=> dTDP-6-deoxy-beta-L-talose + Hesperetin 7-O-glucoside

54443. R43776
   GDP + Hesperidin <=> GDP-L-fucose + Hesperetin 7-O-glucoside

54444. R43780
   GDP-L-fucose + Hesperetin 7-O-glucoside <=> GDP + Neohesperidin

54445. R44705
   dTDP-6-deoxy-beta-L-talose + Hesperetin 7-O-glucoside <=> dTDP + Neohesperidin

54446. R44652
   dTDP + Amygdalin <=> dTDP-glucose + Prunasin

54447. R44653
   dTDP + p-Glucosyloxymandelonitrile <=> 4-Hydroxymandelonitrile + dTDP-glucose

54448. R42396
   UDP-glucose + 4-Hydroxymandelonitrile <=> UDP + p-Glucosyloxymandelonitrile

54449. R42601
   UDP-glucose + p-Glucosyloxymandelonitrile <=> UDP + Proteacin

54450. R43058
   ADP + Proteacin <=> ADP-glucose + p-Glucosyloxymandelonitrile

54451. R43047
   Sucrose + ADP-glucose <=> ADP + Umbelliferose

54452. R42410
   UDP-glucose + Sucrose <=> UDP + Umbelliferose

54453. R43722
   Sucrose + GDP-mannose <=> GDP + Umbelliferose

54454. R46065
   Sucrose + Polyprenylphosphate-glucose <=> Polyprenyl phosphate + Umbelliferose

54455. R65544
   D-Glucose + Umbelliferose <=> Sucrose + Isomaltose

54456. R65248
   D-Glucose + Ginsenoside Rb1 <=> Isomaltose + Ginsenoside Rd

54457. R70001
   Sucrose + Ginsenoside Rb1 <=> 6F-alpha-D-Galactosylsucrose + Ginsenoside Rd

54458. R70003
   Sucrose + Ginsenoside Rb1 <=> Raffinose + Ginsenoside Rd

54459. R71037
   sn-Glycerol 3-phosphate + Ginsenoside Rb1 <=> alpha-D-Galactosyl-(1,1')-sn-glycerol 3-phosphate + Ginsenoside Rd

54460. R71282
   D-Fructose + Ginsenoside Rb1 <=> Palatinose + Ginsenoside Rd

54461. R71241
   D-Fructose + Maltulose <=> Sorbose + Palatinose

54462. R62596
   ATP + Sorbose 1-phosphate <=> Sorbose + Adenosine tetraphosphate

54463. R62888
   NADPH + Sorbose <=> NADH|DPNH|Reducednicotinamide adenine dinucleotide| + Sorbose 1-phosphate

54464. R27562
   Fructose 1-phosphate(pyranose) <=> Sorbose 1-phosphate

54465. R63136
   NADP+|NADP|Nicotinamideadenine dinucleotide phosphate|beta-Nicotinamideadenine dinucleotide phosphate|TPN|Triphosphopyridinenucleotide| + Sorbose <=> NAD+|NAD|Nicotinamideadenine dinucleotide|DPN|Diphosphopyridinenucleotide|Nadide| + Sorbose 1-phosphate

54466. R63599
   Orthophosphate + Sorbose 1-phosphate <=> Diphosphate + Sorbose

54467. R63957
   CoA|CoenzymeA|CoA-SH| + Sorbose <=> Dephospho-CoA + Sorbose 1-phosphate

54468. R64196
   Diphosphate + Sorbose 1-phosphate <=> Polyphosphate + Sorbose

54469. R64517
   UDP + Sorbose 1-phosphate <=> UTP + Sorbose

54470. R64784
   AMP + Sorbose <=> Adenosine + Sorbose 1-phosphate

54471. R63243
   ADP + Thiamine <=> Thiamin diphosphate + Adenosine

54472. R63244
   ADP + Dolichol <=> Adenosine + Dolichyl diphosphate

54473. R63245
   ADP + Guanosine <=> GDP + Adenosine

54474. R63246
   ADP + Thiamin monophosphate <=> Adenosine + Thiamin triphosphate

54475. R63247
   2 ADP <=> Adenosine + Adenosine tetraphosphate

54476. R63248
   ADP + Orthophosphate <=> Adenosine + Polyphosphate

54477. R63250
   ADP + (2E,6E)-Farnesol <=> Adenosine + trans,trans-Farnesyl diphosphate

54478. R63251
   ADP + RNA <=> Adenosine + 5'-Triphospho-[mRNA]

54479. R62042
   (5')ppPur-mRNA + Adenosine 5'-pentaphosphate <=> Adenosine tetraphosphate + 5'-Triphospho-[mRNA]

54480. R62044
   (5')ppPur-mRNA + 2'-Deoxy-5-hydroxymethylcytidine-5'-triphosphate <=> 2'-Deoxy-5-hydroxymethylcytidine-5'-diphosphate + 5'-Triphospho-[mRNA]

54481. R62068
   Decaprenol phosphate + 5'-Triphospho-[mRNA] <=> (5')ppPur-mRNA + di-trans,poly-cis-Decaprenyl diphosphate

54482. R62034
   G(5')pppPur-mRNA + L-Fucose 1-phosphate <=> GDP-L-fucose + (5')ppPur-mRNA

54483. R62035
   G(5')pppPur-mRNA + 1-Phospho-alpha-D-galacturonate <=> GDP-D-mannuronate + (5')ppPur-mRNA

54484. R62036
   G(5')pppPur-mRNA + Adenosyl cobinamide phosphate <=> (5')ppPur-mRNA + Adenosine-GDP-cobinamide

54485. R62037
   G(5')pppPur-mRNA + D-glycero-beta-D-manno-Heptose 1-phosphate <=> (5')ppPur-mRNA + GDP-D-glycero-alpha-D-manno-heptose

54486. R61980
   P1,P4-Bis(5'-guanosyl) tetraphosphate + D-glycero-beta-D-manno-Heptose 1-phosphate <=> GTP + GDP-D-glycero-alpha-D-manno-heptose

54487. R80849
   Adenosine + GDP-D-glycero-alpha-D-manno-heptose <=> Guanosine + ADP-D-glycero-beta-D-manno-heptose

54488. R62795
   NADPH + Guanosine <=> NADH|DPNH|Reducednicotinamide adenine dinucleotide| + GMP

54489. R61007
   UTP + GMP <=> UDP + GDP

54490. R61289
   GMP + dTTP <=> GDP + dTDP

54491. R44656
   dTDP + Neolinustatin <=> dTDP-glucose + Lotaustralin

54492. R42602
   UDP-glucose + Lotaustralin <=> UDP + Neolinustatin

54493. R43057
   ADP + Neolinustatin <=> ADP-glucose + Lotaustralin